A KEGG organism pathway
Organism: Pantoea sp. MT58 (Prokaryotes > Bacteria > Enterobacteria > Pantoea)
The steps and any description are KEGG's general ones. This genome's genes are matched to them by orthology.
Only part of this genome's gene assignments is listed here.

## Reactions
* Ascorbate => L-Ascorbate 6-phosphate. Protein N(pi)-phospho-L-histidine + Ascorbate <=> Protein histidine + L-Ascorbate 6-phosphate (R07671, EC 2.7.1.194). Catalysed by ascorbate PTS system EIIC component: IAI47_10180.
* L-Ribulose 5-phosphate <=> D-Xylulose 5-phosphate (R05850, EC 5.1.3.4). Catalysed by L-ribulose-5-phosphate 4-epimerase: araD (IAI47_09290).
* D-Glucuronolactone <=> D-Glucarate. D-Glucuronolactone + NAD+ + 2 H2O <=> D-Glucarate + NADH + H+ (R02957, EC 1.2.1.3). Catalysed by aldehyde dehydrogenase (NAD+): IAI47_07585.
* D-Glucarate <=> 5-Dehydro-4-deoxy-D-glucarate. D-Glucarate <=> 5-Dehydro-4-deoxy-D-glucarate + H2O (R02752, EC 4.2.1.40). Catalysed by glucarate dehydratase: gudD (IAI47_04090).
* 2,5-Dioxopentanoate <=> 2-Oxoglutarate. 2,5-Dioxopentanoate + NADP+ + H2O <=> 2-Oxoglutarate + NADPH + H+ (R00264, EC 1.2.1.3). Catalysed by aldehyde dehydrogenase (NAD+): IAI47_07585.
* 5-Dehydro-4-deoxy-D-glucarate <=> 2-Hydroxy-3-oxopropanoate + Pyruvate. 5-Dehydro-4-deoxy-D-glucarate <=> Pyruvate + 2-Hydroxy-3-oxopropanoate (R02754, EC 4.1.2.20). Catalysed by 2-dehydro-3-deoxyglucarate aldolase: garL (IAI47_04095).
* 2-Hydroxy-3-oxopropanoate + Pyruvate <=> 2-Dehydro-3-deoxy-D-glucarate (R03277, EC 4.1.2.20). Catalysed by 2-dehydro-3-deoxyglucarate aldolase: garL.
* D-Glucarate <=> 2-Dehydro-3-deoxy-D-glucarate. D-Glucarate <=> 2-Dehydro-3-deoxy-D-glucarate + H2O (R08056, EC 4.2.1.40). Catalysed by glucarate dehydratase: gudD.
* D-Galactarate <=> 5-Dehydro-4-deoxy-D-glucarate. D-Galactarate <=> 5-Dehydro-4-deoxy-D-glucarate + H2O (R05608, EC 4.2.1.42). Catalysed by galactarate dehydratase: garD (IAI47_04075).

Name of this pathway: Ascorbate and aldarate metabolism - Pantoea sp. MT58
KEGG pathway pamt00053
Class: Metabolism > Carbohydrate metabolism
